One subsystem of Alcanivorax-pacificus (paromita98/RECONSTRUCTION-OF-GENOME-SCALE-METABOLIC-MODEL), a genome-scale metabolic model of Isoalcanivorax pacificus: 3 reactions and 1 gene.

1. UDP-N-acetyl-D-glucosamine 2-epimerase, EC 5.1.3.14
   H2O + UDP-N-acetylglucosamine → UDP + N-Acetyl-D-mannosamine  (cytosol)
   Genes: NZ_CP004387_1_2355329_2354223

2. UDP-N-acetyl-D-glucosamine 2-epimerase, EC 5.1.3.14
   UDP-N-acetylglucosamine ⇌ UDP-N-acetyl-D-mannosamine  (cytosol)
   Genes: NZ_CP004387_1_2355329_2354223

3. N-acetyl-D-mannosamine N-acetylmannosaminohydrolase, EC 5.1.3.14
   H2O + UDP-N-acetyl-D-mannosamine → UDP + N-Acetyl-D-mannosamine  (cytosol)
   Genes: NZ_CP004387_1_2355329_2354223

Subsystem: Escherichia coli serotype O:85/Salmonella enterica serotype O:17 O antigen biosynthesis